# Nucleotide metabolism - Streptomyces akebiae
KEGG pathway sakb01232
Organism: Streptomyces akebiae (Prokaryotes > Bacteria > Actinomycetota > Streptomyces)
Genes are placed on KEGG's reference pathway by orthology. The organism may not use every step.
Class: Pathway map

[Deoxyribonucleotide biosynthesis, ADP/GDP/CDP/UDP => dATP/dGTP/dCTP/dUTP (module M00053, complete in this genome)]
(1) ADP => dADP. dADP + Thioredoxin disulfide + H2O <=> Thioredoxin + ADP (R02017, EC 1.17.4.1). Catalysed by ribonucleoside-diphosphate reductase alpha chain: K1J60_11790, K1J60_14665; ribonucleoside-diphosphate reductase beta chain: K1J60_14670.
(2) dADP <=> dATP. ATP + dADP <=> ADP + dATP (R01137, EC 2.7.4.6). Catalysed by nucleoside-diphosphate kinase: ndk (K1J60_29170).
(3) New starting compound: GDP => dGDP. dGDP + Thioredoxin disulfide + H2O <=> GDP + Thioredoxin (R02019, EC 1.17.4.1). Catalysed by ribonucleoside-diphosphate reductase alpha chain: K1J60_11790, K1J60_14665; ribonucleoside-diphosphate reductase beta chain: K1J60_14670.
(4) dGDP <=> dGTP. ATP + dGDP <=> ADP + dGTP (R01857, EC 2.7.4.6). Catalysed by nucleoside-diphosphate kinase: ndk.
(5) New starting compound: CDP => dCDP. dCDP + Thioredoxin disulfide + H2O <=> Thioredoxin + CDP (R02024, EC 1.17.4.1). Catalysed by ribonucleoside-diphosphate reductase alpha chain: K1J60_11790, K1J60_14665; ribonucleoside-diphosphate reductase beta chain: K1J60_14670.
(6) dCDP <=> dCTP. ATP + dCDP <=> ADP + dCTP (R02326, EC 2.7.4.6). Catalysed by nucleoside-diphosphate kinase: ndk.
(7) New starting compound: UDP <=> dUDP. dUDP + Thioredoxin disulfide + H2O <=> Thioredoxin + UDP (R02018, EC 1.17.4.1). Catalysed by ribonucleoside-diphosphate reductase alpha chain: K1J60_11790, K1J60_14665; ribonucleoside-diphosphate reductase beta chain: K1J60_14670.
(8) dUDP <=> dUTP. ATP + dUDP <=> ADP + dUTP (R02331, EC 2.7.4.6). Catalysed by nucleoside-diphosphate kinase: ndk.

[Pyrimidine deoxyribonucleotide biosynthesis, UDP => dTTP (module M00938, complete in this genome)]
(1) UDP <=> dUDP. Reaction R02018 (K1J60_11790, K1J60_14665, K1J60_14670), as in step 7 of module M00053.
(2) dUDP <=> dUTP. Reaction R02331 (ndk), as in step 8 of module M00053.
(3) dUTP => dUMP. dUTP + H2O <=> dUMP + Diphosphate (R02100, EC 3.6.1.23). Catalysed by dUTP diphosphatase: dut (K1J60_11525).
(4) dUMP => dTMP. dUMP + 5,10-Methylenetetrahydrofolate <=> Dihydrofolate + dTMP (R02101, EC 2.1.1.45). Catalysed by thymidylate synthase: K1J60_06470. Alternatively: 5,10-Methylenetetrahydrofolate + dUMP + NADPH + H+ <=> Tetrahydrofolate + dTMP + NADP+ (R06613, EC 2.1.1.148). Catalysed by thymidylate synthase (FAD): thyX (K1J60_12125).
(5) dTMP => dTDP. ATP + dTMP <=> ADP + dTDP (R02094, EC 2.7.4.9). Catalysed by dTMP kinase: tmk (K1J60_19115).
(6) dTDP <=> dTTP. ATP + dTDP <=> ADP + dTTP (R02093, EC 2.7.4.6). Catalysed by nucleoside-diphosphate kinase: ndk.

[Guanine ribonucleotide biosynthesis, IMP => GDP,GTP (module M00050, complete in this genome)]
(1) IMP => Xanthosine 5'-phosphate. IMP + NAD+ + H2O <=> Xanthosine 5'-phosphate + NADH + H+ (R01130, EC 1.1.1.205). Catalysed by IMP dehydrogenase: K1J60_16880, guaB (K1J60_16885).
(2) Xanthosine 5'-phosphate => GMP. ATP + Xanthosine 5'-phosphate + Ammonia <=> AMP + Diphosphate + GMP (R01230, EC 6.3.5.2). Catalysed by GMP synthase (glutamine-hydrolysing): guaA (K1J60_16780). Alternatively: ATP + Xanthosine 5'-phosphate + L-Glutamine + H2O <=> AMP + Diphosphate + GMP + L-Glutamate (R01231, EC 6.3.5.2). Catalysed by GMP synthase (glutamine-hydrolysing): guaA.
(3) GMP <=> GDP. ATP + GMP <=> ADP + GDP (R00332, EC 2.7.4.8). Catalysed by guanylate kinase: gmk (K1J60_37035).
(4) GDP <=> GTP. ATP + GDP <=> ADP + GTP (R00330, EC 2.7.4.6). Catalysed by nucleoside-diphosphate kinase: ndk.

[Pyrimidine ribonucleotide biosynthesis, UMP => UDP/UTP,CDP/CTP (module M00052, complete in this genome)]
(1) UMP <=> UDP. ATP + UMP <=> ADP + UDP (R00158, EC 2.7.4.22). Catalysed by uridylate kinase: pyrH (K1J60_12640).
(2) UDP <=> UTP. ATP + UDP <=> ADP + UTP (R00156, EC 2.7.4.6). Catalysed by nucleoside-diphosphate kinase: ndk.
(3) UTP => CTP. ATP + UTP + Ammonia <=> ADP + Orthophosphate + CTP (R00571, EC 6.3.4.2). Catalysed by CTP synthase: K1J60_35290. Alternatively: ATP + UTP + L-Glutamine + H2O <=> ADP + Orthophosphate + CTP + L-Glutamate (R00573, EC 6.3.4.2). Catalysed by CTP synthase: K1J60_35290.
(4) CTP <=> CDP. ATP + CDP <=> ADP + CTP (R00570, EC 2.7.4.6). Catalysed by nucleoside-diphosphate kinase: ndk.

[Adenine ribonucleotide degradation, AMP => Urate (module M00958, complete in this genome)]
(1) AMP => IMP. Reaction R00181. No gene is listed for this step.
(2) IMP => Inosine. IMP + H2O <=> Inosine + Orthophosphate (R01126, EC 3.1.3.5). Catalysed by 5'-nucleotidase: K1J60_11265, K1J60_23590; 5'-nucleotidase: K1J60_27615.
(3) From the substrate of step 1: AMP => Adenosine. AMP + H2O <=> Adenosine + Orthophosphate (R00183, EC 3.1.3.5). Catalysed by 5'-nucleotidase: K1J60_11265, K1J60_23590; 5'-nucleotidase: K1J60_27615.
(4) Adenosine => Inosine. Adenosine + H2O <=> Inosine + Ammonia (R01560, EC 3.5.4.4). Catalysed by adenosine deaminase: K1J60_16180, K1J60_17475, K1J60_42880; purine-nucleoside/S-methyl-5'-thioadenosine phosphorylase / adenosine deaminase: pgeF (K1J60_33275).
(5) Inosine <=> Hypoxanthine. Inosine + Orthophosphate <=> Hypoxanthine + alpha-D-Ribose 1-phosphate (R01863, EC 2.4.2.1). Catalysed by purine-nucleoside phosphorylase: K1J60_16100; purine-nucleoside phosphorylase: deoD (K1J60_11290); purine-nucleoside/S-methyl-5'-thioadenosine phosphorylase / adenosine deaminase: pgeF.
(6) Hypoxanthine => Xanthine. Hypoxanthine + NAD+ + H2O <=> Xanthine + NADH + H+ (R01768, EC 1.17.1.4). Catalysed by xanthine dehydrogenase YagR molybdenum-binding subunit: K1J60_04275, K1J60_08655, K1J60_09025; xanthine dehydrogenase YagS FAD-binding subunit: K1J60_04270, K1J60_08660, K1J60_09020; xanthine dehydrogenase YagT iron-sulfur-binding subunit: K1J60_04265, K1J60_08665, K1J60_09015.
(7) Xanthine => Urate. Xanthine + NAD+ + H2O <=> Urate + NADH + H+ (R02103, EC 1.17.1.4). Catalysed by xanthine dehydrogenase YagR molybdenum-binding subunit: K1J60_04275, K1J60_08655, K1J60_09025; xanthine dehydrogenase YagS FAD-binding subunit: K1J60_04270, K1J60_08660, K1J60_09020; xanthine dehydrogenase YagT iron-sulfur-binding subunit: K1J60_04265, K1J60_08665, K1J60_09015.

[Adenine ribonucleotide biosynthesis, IMP => ADP,ATP (module M00049, complete in this genome)]
(1) IMP => N6-(1,2-Dicarboxyethyl)-AMP. GTP + IMP + L-Aspartate <=> GDP + Orthophosphate + N6-(1,2-Dicarboxyethyl)-AMP (R01135, EC 6.3.4.4). Catalysed by adenylosuccinate synthase: K1J60_19605.
(2) N6-(1,2-Dicarboxyethyl)-AMP => AMP. N6-(1,2-Dicarboxyethyl)-AMP <=> Fumarate + AMP (R01083, EC 4.3.2.2). Catalysed by adenylosuccinate lyase: purB (K1J60_38090).
(3) AMP <=> ADP. ATP + AMP <=> 2 ADP (R00127, EC 2.7.4.3). Catalysed by adenylate kinase: K1J60_00270, K1J60_17155.
(4) ADP <=> ATP. ATP + NDP <=> ADP + Nucleoside triphosphate (R00331, EC 2.7.4.6). Catalysed by nucleoside-diphosphate kinase: ndk.

[Guanine ribonucleotide degradation, GMP => Urate (module M00959, partly present)]
(1) GMP => Guanosine. GMP + H2O <=> Guanosine + Orthophosphate (R01227, EC 3.1.3.5). Catalysed by 5'-nucleotidase: K1J60_11265, K1J60_23590; 5'-nucleotidase: K1J60_27615.
(2) Guanosine <=> Guanine. Guanosine + Orthophosphate <=> Guanine + alpha-D-Ribose 1-phosphate (R02147, EC 2.4.2.1). Catalysed by purine-nucleoside phosphorylase: K1J60_16100; purine-nucleoside phosphorylase: deoD; purine-nucleoside/S-methyl-5'-thioadenosine phosphorylase / adenosine deaminase: pgeF.
(3) Guanine => Xanthine. Reaction R01676. No gene is listed for this step.
(4) Xanthine => Urate. Reaction R02103 (K1J60_04275, K1J60_08655, K1J60_09025, K1J60_04270, K1J60_08660, K1J60_09020, K1J60_04265, K1J60_08665, K1J60_09015), as in step 7 of module M00958.

[Further reactions]
* Adenine <=> AMP. AMP + Diphosphate <=> Adenine + 5-Phospho-alpha-D-ribose 1-diphosphate (R00190, EC 2.4.2.7). Catalysed by adenine phosphoribosyltransferase: K1J60_06890, K1J60_36860.
* Adenine => Hypoxanthine. Adenine + H2O <=> Hypoxanthine + Ammonia (R01244, EC 3.5.4.2). Catalysed by adenine deaminase: K1J60_29510.
* Hypoxanthine => IMP. IMP + Diphosphate <=> Hypoxanthine + 5-Phospho-alpha-D-ribose 1-diphosphate (R01132, EC 2.4.2.8). Catalysed by hypoxanthine phosphoribosyltransferase: hpt (K1J60_18775).
* GMP => IMP. IMP + Ammonia + NADP+ <=> GMP + NADPH + H+ (R01134, EC 1.7.1.7). Catalysed by GMP reductase: K1J60_37095.
* dGTP => Deoxyguanosine. dGTP + H2O <=> Deoxyguanosine + Triphosphate (R01856, EC 3.1.5.1). Catalysed by dGTPase: K1J60_30000.
* dGMP => Deoxyguanosine. dGMP + H2O <=> Deoxyguanosine + Orthophosphate (R01968, EC 3.1.3.5). Catalysed by 5'-nucleotidase: K1J60_11265, K1J60_23590; 5'-nucleotidase: K1J60_27615.
* Deoxyguanosine <=> Guanine. Deoxyguanosine + Orthophosphate <=> Guanine + 2-Deoxy-D-ribose 1-phosphate (R01969, EC 2.4.2.1). Catalysed by purine-nucleoside phosphorylase: K1J60_16100; purine-nucleoside phosphorylase: deoD.
* Guanine => GMP. GMP + Diphosphate <=> Guanine + 5-Phospho-alpha-D-ribose 1-diphosphate (R01229, EC 2.4.2.8). Catalysed by hypoxanthine phosphoribosyltransferase: hpt.
* dGMP <=> dGDP. ATP + dGMP <=> ADP + dGDP (R02090, EC 2.7.4.8). Catalysed by guanylate kinase: gmk.
* Cytosine => Uracil. Cytosine + H2O <=> Uracil + Ammonia (R00974, EC 3.5.4.1). Catalysed by cytosine/creatinine deaminase: K1J60_17510; cytosine/creatinine deaminase: K1J60_18075.
* Uracil => UMP. UMP + Diphosphate <=> Uracil + 5-Phospho-alpha-D-ribose 1-diphosphate (R00966, EC 2.4.2.9). Catalysed by uracil phosphoribosyltransferase: upp (K1J60_22575); pyrimidine operon attenuation protein / uracil phosphoribosyltransferase: pyrR (K1J60_36990).
* UMP => Uridine. UMP + H2O <=> Uridine + Orthophosphate (R00963, EC 3.1.3.5). Catalysed by 5'-nucleotidase: K1J60_11265, K1J60_23590; 5'-nucleotidase: K1J60_27615.
* CMP => Cytidine. CMP + H2O <=> Cytidine + Orthophosphate (R00511, EC 3.1.3.5). Catalysed by 5'-nucleotidase: K1J60_11265, K1J60_23590; 5'-nucleotidase: K1J60_27615.
* CMP <=> CDP. ATP + CMP <=> ADP + CDP (R00512, EC 2.7.4.25). Catalysed by CMP/dCMP kinase: cmk (K1J60_35380).
* Cytidine => Uridine. Cytidine + H2O <=> Uridine + Ammonia (R01878, EC 3.5.4.5). Catalysed by cytidine deaminase: K1J60_16220, K1J60_25040.
* dUMP => dUDP. ATP + dUMP <=> ADP + dUDP (R02098, EC 2.7.4.9). Catalysed by dTMP kinase: tmk.
* dUMP => Deoxyuridine. dUMP + H2O <=> Deoxyuridine + Orthophosphate (R02102, EC 3.1.3.5). Catalysed by 5'-nucleotidase: K1J60_11265, K1J60_23590; 5'-nucleotidase: K1J60_27615.
* Deoxyuridine => dUMP. ATP + Deoxyuridine <=> ADP + dUMP (R02099, EC 2.7.1.21). Catalysed by thymidine kinase: K1J60_11600.
* dCMP => Deoxycytidine. dCMP + H2O <=> Deoxycytidine + Orthophosphate (R01664, EC 3.1.3.5). Catalysed by 5'-nucleotidase: K1J60_11265, K1J60_23590; 5'-nucleotidase: K1J60_27615.
* dCMP <=> dCDP. ATP + dCMP <=> ADP + dCDP (R01665, EC 2.7.4.25). Catalysed by CMP/dCMP kinase: cmk.
* Deoxycytidine => Deoxyuridine. Deoxycytidine + H2O <=> Deoxyuridine + Ammonia (R02485, EC 3.5.4.5). Catalysed by cytidine deaminase: K1J60_16220, K1J60_25040.
* dCTP => dUTP. dCTP + H2O <=> dUTP + Ammonia (R02325, EC 3.5.4.13). Catalysed by dCTP deaminase: dcd (K1J60_20155), dcd (K1J60_23150), K1J60_23155.
* dTMP => Thymidine. dTMP + H2O <=> Thymidine + Orthophosphate (R01569, EC 3.1.3.5). Catalysed by 5'-nucleotidase: K1J60_11265, K1J60_23590; 5'-nucleotidase: K1J60_27615.
* Thymidine => dTMP. ATP + Thymidine <=> ADP + dTMP (R01567, EC 2.7.1.21). Catalysed by thymidine kinase: K1J60_11600.
* Thymidine <=> Thymine. Thymidine + Orthophosphate <=> Thymine + 2-Deoxy-D-ribose 1-phosphate (R01570, EC 2.4.2.4). Catalysed by thymidine phosphorylase: K1J60_16215.
* dTTP => dTMP. dTTP + H2O <=> dTMP + Diphosphate (R11323, EC 3.6.1.-). Catalysed by nucleoside triphosphate pyrophosphatase: K1J60_16065.
* Adenosine <=> AMP. ATP + Adenosine <=> ADP + AMP (R00185, EC 2.7.1.20). Catalysed by adenosine kinase: K1J60_32885.
* Adenosine <=> Adenine. Adenosine + Orthophosphate <=> Adenine + alpha-D-Ribose 1-phosphate (R01561, EC 2.4.2.1). Catalysed by purine-nucleoside phosphorylase: K1J60_16100; purine-nucleoside phosphorylase: deoD; purine-nucleoside/S-methyl-5'-thioadenosine phosphorylase / adenosine deaminase: pgeF.
* Xanthine => Xanthosine 5'-phosphate. Xanthosine 5'-phosphate + Diphosphate <=> Xanthine + 5-Phospho-alpha-D-ribose 1-diphosphate (R02142, EC 2.4.2.8). Catalysed by hypoxanthine phosphoribosyltransferase: hpt.
* Xanthosine 5'-phosphate => Xanthosine. Xanthosine 5'-phosphate + H2O <=> Xanthosine + Orthophosphate (R02719, EC 3.1.3.5). Catalysed by 5'-nucleotidase: K1J60_11265, K1J60_23590; 5'-nucleotidase: K1J60_27615.
* Xanthosine <=> Xanthine. Xanthosine + Orthophosphate <=> Xanthine + alpha-D-Ribose 1-phosphate (R02297, EC 2.4.2.1). Catalysed by purine-nucleoside phosphorylase: K1J60_16100; purine-nucleoside phosphorylase: deoD.
* UTP => UMP. UTP + H2O <=> UMP + Diphosphate (R00662, EC 3.6.1.-). Catalysed by nucleoside triphosphate pyrophosphatase: K1J60_16065.
* CTP => CMP. CTP + H2O <=> CMP + Diphosphate (R00515, EC 3.6.1.-). Catalysed by nucleoside triphosphate pyrophosphatase: K1J60_16065.
* XTP => Xanthosine 5'-phosphate. XTP + H2O <=> Xanthosine 5'-phosphate + Diphosphate (R02720, EC 3.6.1.66). Catalysed by XTP/dITP diphosphohydrolase: rdgB (K1J60_27390).
* dIDP <=> dITP. ATP + dIDP <=> ADP + dITP (R03530, EC 2.7.4.6). Catalysed by nucleoside-diphosphate kinase: ndk.
* dITP => 2'-Deoxyinosine 5'-phosphate. dITP + H2O <=> 2'-Deoxyinosine 5'-phosphate + Diphosphate (R03531, EC 3.6.1.66). Catalysed by XTP/dITP diphosphohydrolase: rdgB.
* 2'-Deoxyinosine 5'-phosphate => Deoxyinosine. 2'-Deoxyinosine 5'-phosphate + H2O <=> Deoxyinosine + Orthophosphate (R12958, EC 3.1.3.5). Catalysed by 5'-nucleotidase: K1J60_11265, K1J60_23590; 5'-nucleotidase: K1J60_27615.
* Deoxyinosine <=> Hypoxanthine. Deoxyinosine + Orthophosphate <=> Hypoxanthine + 2-Deoxy-D-ribose 1-phosphate (R02748, EC 2.4.2.1). Catalysed by purine-nucleoside phosphorylase: K1J60_16100; purine-nucleoside phosphorylase: deoD.
* IDP <=> ITP. ATP + IDP <=> ADP + ITP (R00722, EC 2.7.4.6). Catalysed by nucleoside-diphosphate kinase: ndk.
* dAMP <=> dADP. ATP + dAMP <=> ADP + dADP (R01547, EC 2.7.4.3). Catalysed by adenylate kinase: K1J60_00270, K1J60_17155.
* dAMP => Deoxyadenosine. dAMP + H2O <=> Deoxyadenosine + Orthophosphate (R02088, EC 3.1.3.5). Catalysed by 5'-nucleotidase: K1J60_11265, K1J60_23590; 5'-nucleotidase: K1J60_27615.
* Deoxyadenosine => Deoxyinosine. Deoxyadenosine + H2O <=> Deoxyinosine + Ammonia (R02556, EC 3.5.4.4). Catalysed by adenosine deaminase: K1J60_16180, K1J60_17475, K1J60_42880.
* Deoxyadenosine <=> Adenine. Deoxyadenosine + Orthophosphate <=> Adenine + 2-Deoxy-D-ribose 1-phosphate (R02557, EC 2.4.2.1). Catalysed by purine-nucleoside phosphorylase: K1J60_16100; purine-nucleoside phosphorylase: deoD.

[Modules complete in this genome]
* Adenine ribonucleotide biosynthesis, IMP => ADP,ATP (M00049)
* Guanine ribonucleotide biosynthesis, IMP => GDP,GTP (M00050)
* Pyrimidine ribonucleotide biosynthesis, UMP => UDP/UTP,CDP/CTP (M00052)
* Deoxyribonucleotide biosynthesis, ADP/GDP/CDP/UDP => dATP/dGTP/dCTP/dUTP (M00053)
* Pyrimidine deoxyribonucleotide biosynthesis, UDP => dTTP (M00938)
* Adenine ribonucleotide degradation, AMP => Urate (M00958)
